BU (cumbof/muODE): glycolysis II (from fructose 6-phosphate)
Organism: an organism or community that the file does not name
40 reactions and 13 genes.

1. 2-phospho-D-glycerate hydro-lyase (phosphoenolpyruvate-forming) (rxn00459_c0), EC 4.2.1.11
   2-Phospho-D-glycerate <=> H2O + Phosphoenolpyruvate  (cytosol)
   Genes: CP102263_1_2128 or CP102263_1_3385

2. ATP:pyruvate 2-O-phosphotransferase (rxn00148_c0), EC 2.7.1.40
   H+ + ADP + Phosphoenolpyruvate => Pyruvate + ATP  (cytosol)
   Genes: CP102263_1_765

3. ATP:pyruvate,water phosphotransferase (rxn00147_c0), EC 2.7.9.2
   Pyruvate + H2O + ATP => 3 H+ + Phosphate + AMP + Phosphoenolpyruvate  (cytosol)

4. GTP:pyruvate 2-O-phosphotransferase (rxn00304_c0), EC 2.7.1.40
   H+ + Phosphoenolpyruvate + GDP => Pyruvate + GTP  (cytosol)
   Genes: CP102263_1_765

5. CTP:pyruvate 2-O-phosphotransferase (rxn00411_c0), EC 2.7.1.40
   H+ + Phosphoenolpyruvate + CDP => Pyruvate + CTP  (cytosol)
   Genes: CP102263_1_765

6. CTP:D-fructose-6-phosphate 1-phosphotransferase (rxn00554_c0), EC 2.7.1.11
   CTP + D-fructose-6-phosphate => H+ + CDP + D-fructose-1,6-bisphosphate  (cytosol)
   Genes: CP102263_1_1115 or CP102263_1_3736

7. D-Fructose-1,6-bisphosphate 1-phosphohydrolase (rxn00549_c0), EC 3.1.3.11
   H2O + D-fructose-1,6-bisphosphate => Phosphate + D-fructose-6-phosphate  (cytosol)
   Genes: CP102263_1_2349

8. ATP:D-fructose-6-phosphate 1-phosphotransferase (rxn00545_c0), EC 2.7.1.11
   ATP + D-fructose-6-phosphate => H+ + ADP + D-fructose-1,6-bisphosphate  (cytosol)
   Genes: CP102263_1_1115 or CP102263_1_3736

9. D-fructose-1,6-bisphosphate D-glyceraldehyde-3-phosphate-lyase (glycerone-phosphate-forming) (rxn00786_c0), EC 4.1.2.13
   D-fructose-1,6-bisphosphate <=> Glycerone-phosphate + Glyceraldehyde3-phosphate  (cytosol)
   Genes: CP102263_1_2142

10. D-glyceraldehyde-3-phosphate aldose-ketose-isomerase (rxn00747_c0), EC 5.3.1.1
   Glyceraldehyde3-phosphate <=> Glycerone-phosphate  (cytosol)
   Genes: CP102263_1_160

11. Sedoheptulose 1,7-bisphosphate D-glyceraldehyde-3-phosphate-lyase (rxn01334_c0), EC 4.1.2.13
   Sedoheptulose 1,7-bisphosphate <=> Glycerone-phosphate + D-Erythrose4-phosphate  (cytosol)
   Genes: CP102263_1_2142

12. D-Fructose 1-phosphate D-glyceraldehyde-3-phosphate-lyase (rxn01870_c0), EC 4.1.2.13
   D-fructose-1-phosphate <=> Glycerone-phosphate + D-Glyceraldehyde  (cytosol)
   Genes: CP102263_1_2142

13. beta-D-fructose-1,6-bisphosphate D-glyceraldehyde-3-phosphate-lyase (glycerone-phosphate-forming) (rxn15116_c0), EC 4.1.2.13
   1,6-di-O-phosphonato-beta-D-fructofuranose <=> Glycerone-phosphate + Glyceraldehyde3-phosphate  (cytosol)
   Genes: CP102263_1_2142

14. D-Glyceraldehyde-3-phosphate:NAD+ oxidoreductase(phosphorylating) (rxn00781_c0), EC 1.2.1.12
   Phosphate + NAD + Glyceraldehyde3-phosphate <=> H+ + NADH + 1,3-Bisphospho-D-glycerate  (cytosol)
   Genes: CP102263_1_1735

15. ATP:3-phospho-D-glycerate 1-phosphotransferase (rxn01100_c0), EC 2.7.2.3
   ATP + 3-Phosphoglycerate <=> ADP + 1,3-Bisphospho-D-glycerate  (cytosol)
   Genes: CP102263_1_1991

16. 3-phospho-D-glycerate 1,2-phosphomutase (rxn01216_c0), EC 5.4.2.11
   H+ + 1,3-Bisphospho-D-glycerate => DPG  (cytosol)
   Genes: CP102263_1_3184

17. 2,3-bisphospho-D-glycerate 2-phosphohydrolase (rxn01104_c0), EC 5.4.2.11
   H2O + DPG => 2 H+ + Phosphate + 3-Phosphoglycerate  (cytosol)
   Genes: CP102263_1_3184

18. 2-Phospho-D-glycerate 2,3-phosphomutase (rxn01106_c0), EC 5.4.2.12
   2-Phospho-D-glycerate <=> 3-Phosphoglycerate  (cytosol)
   Genes: CP102263_1_1387 or CP102263_1_3184 or CP102263_1_628

19. UTP:D-fructose-6-phosphate 1-phosphotransferase (rxn00556_c0), EC 2.7.1.11
   UTP + D-fructose-6-phosphate => H+ + UDP + D-fructose-1,6-bisphosphate  (cytosol)
   Genes: CP102263_1_1115 or CP102263_1_3736

20. ITP:D-fructose-6-phosphate 1-phosphotransferase (rxn00557_c0), EC 2.7.1.11
   ITP + D-fructose-6-phosphate => H+ + IDP + D-fructose-1,6-bisphosphate  (cytosol)
   Genes: CP102263_1_1115 or CP102263_1_3736

21. ITP:pyruvate 2-O-phosphotransferase (rxn00517_c0), EC 2.7.1.40
   H+ + Phosphoenolpyruvate + IDP => Pyruvate + ITP  (cytosol)
   Genes: CP102263_1_765

22. ITP:Sedoheptulose 7-phosphate 1-phosphotransferase (rxn01348_c0), EC 2.7.1.11
   ITP + Sedoheptulose7-phosphate => H+ + IDP + Sedoheptulose 1,7-bisphosphate  (cytosol)
   Genes: CP102263_1_1115 or CP102263_1_3736

23. ITP:D-Tagatose 6-phosphate 1-phosphotransferase (rxn02317_c0), EC 2.7.1.11
   ITP + D-Tagatose 6-phosphate => H+ + IDP + D-Tagatose 1,6-biphosphate  (cytosol)
   Genes: CP102263_1_1115 or CP102263_1_3736

24. ITP:D-fructose-6-phosphate 1-phosphotransferase (rxn15066_c0), EC 2.7.1.11
   ITP + 6-O-phosphonato-beta-D-fructofuranose => H+ + IDP + 1,6-di-O-phosphonato-beta-D-fructofuranose  (cytosol)
   Genes: CP102263_1_1115 or CP102263_1_3736

25. beta-D-Fructose 1,6-bisphosphate 1-phosphohydrolase (rxn15494_c0), EC 3.1.3.11
   H2O + 1,6-di-O-phosphonato-beta-D-fructofuranose => Phosphate + 6-O-phosphonato-beta-D-fructofuranose  (cytosol)
   Genes: CP102263_1_2349

26. CTP:D-fructose-6-phosphate 1-phosphotransferase (rxn15063_c0), EC 2.7.1.11
   CTP + 6-O-phosphonato-beta-D-fructofuranose => H+ + CDP + 1,6-di-O-phosphonato-beta-D-fructofuranose  (cytosol)
   Genes: CP102263_1_1115 or CP102263_1_3736

27. Fructose-bisphosphatase (rxn33589_c0), EC 3.1.3.11
   H2O + 1,6-di-O-phosphonato-beta-D-fructofuranose => Phosphate + D-fructose-6-phosphate  (cytosol)
   Genes: CP102263_1_2349

28. UTP:D-fructose-6-phosphate 1-phosphotransferase (rxn15065_c0), EC 2.7.1.11
   UTP + 6-O-phosphonato-beta-D-fructofuranose => H+ + UDP + 1,6-di-O-phosphonato-beta-D-fructofuranose  (cytosol)
   Genes: CP102263_1_1115 or CP102263_1_3736

29. ATP:D-fructose-6-phosphate 1-phosphotransferase (rxn15493_c0), EC 2.7.1.11
   ATP + 6-O-phosphonato-beta-D-fructofuranose => H+ + ADP + 1,6-di-O-phosphonato-beta-D-fructofuranose  (cytosol)
   Genes: CP102263_1_1115 or CP102263_1_3736

30. CTP:Sedoheptulose 7-phosphate 1-phosphotransferase (rxn01346_c0), EC 2.7.1.11
   CTP + Sedoheptulose7-phosphate => H+ + CDP + Sedoheptulose 1,7-bisphosphate  (cytosol)
   Genes: CP102263_1_1115 or CP102263_1_3736

31. CTP:D-Tagatose 6-phosphate 1-phosphotransferase (rxn02315_c0), EC 2.7.1.11
   CTP + D-Tagatose 6-phosphate => H+ + CDP + D-Tagatose 1,6-biphosphate  (cytosol)
   Genes: CP102263_1_1115 or CP102263_1_3736

32. UTP:pyruvate 2-O-phosphotransferase (rxn00460_c0), EC 2.7.1.40
   H+ + UDP + Phosphoenolpyruvate => Pyruvate + UTP  (cytosol)
   Genes: CP102263_1_765

33. UTP:Sedoheptulose 7-phosphate 1-phosphotransferase (rxn01347_c0), EC 2.7.1.11
   UTP + Sedoheptulose7-phosphate => H+ + UDP + Sedoheptulose 1,7-bisphosphate  (cytosol)
   Genes: CP102263_1_1115 or CP102263_1_3736

34. UTP:D-Tagatose 6-phosphate 1-phosphotransferase (rxn02316_c0), EC 2.7.1.11
   UTP + D-Tagatose 6-phosphate => H+ + UDP + D-Tagatose 1,6-biphosphate  (cytosol)
   Genes: CP102263_1_1115 or CP102263_1_3736

35. dATP:pyruvate 2-O-phosphotransferase (rxn00840_c0), EC 2.7.1.40
   H+ + Phosphoenolpyruvate + dADP => Pyruvate + dATP  (cytosol)
   Genes: CP102263_1_765

36. dGTP:pyruvate 2-O-phosphotransferase (rxn01354_c0), EC 2.7.1.40
   H+ + Phosphoenolpyruvate + dGDP => Pyruvate + dGTP  (cytosol)
   Genes: CP102263_1_765

37. NTP:pyruvate O2-phosphotransferase (rxn01667_c0), EC 2.7.1.40
   H+ + Phosphoenolpyruvate + NDP => Pyruvate + NTP  (cytosol)
   Genes: CP102263_1_765

38. ATP:Sedoheptulose 7-phosphate 1-phosphotransferase (rxn01343_c0), EC 2.7.1.11
   ATP + Sedoheptulose7-phosphate => H+ + ADP + Sedoheptulose 1,7-bisphosphate  (cytosol)
   Genes: CP102263_1_1115 or CP102263_1_3736

39. ATP:D-tagatose-6-phosphate 1-phosphotransferase (rxn02314_c0), EC 2.7.1.11
   ATP + D-Tagatose 6-phosphate => H+ + ADP + D-Tagatose 1,6-biphosphate  (cytosol)
   Genes: CP102263_1_1115 or CP102263_1_3736

40. 3-Phospho-D-erythronate hydro-lyase (rxn02936_c0), EC 4.2.1.11
   3-Phospho-D-erythronate <=> H2O + Phosphoenol-4-deoxy-3-tetrulosonate  (cytosol)
   Genes: CP102263_1_2128 or CP102263_1_3385

Genes: CP102263_1_765, CP102263_1_2128, CP102263_1_3385, CP102263_1_1115, CP102263_1_3736, CP102263_1_2349, CP102263_1_160, CP102263_1_1735, CP102263_1_2142, CP102263_1_1991, CP102263_1_3184, CP102263_1_1387, CP102263_1_628